Organism: Tannerella forsythia
Category: Metabolite Pathway / Metabolic
Propagated by homology from SMP0001762

## Description
Phospholipids are membrane components in E. coli. The major phospholipids of E. coli are phosphatidylethanolamine, phosphatidylglycerol, and cardiolipin. All phospholipids contain sn-glycerol-3-phosphate esterified with fatty acids at the sn-1 and sn-2 positions. The reaction starts from a glycerone phosphate (dihydroxyacetone phosphate) produced in glycolysis. The glycerone phosphate is transformed into an sn-glycerol 3-phosphate (glycerol 3 phosphate) by NADPH-driven glycerol-3-phosphate dehydrogenase. sn-Glycerol 3-phosphate is transformed to a 1-acyl-sn-glycerol 3-phosphate (lysophosphatidic acid). This can be achieved by an sn-glycerol-3-phosphate acyltransferase that interacts either with a long-chain acyl-CoA or with an acyl-[acp]. The 1-acyl-sn-glycerol 3-phosphate is transformed into a 1,2-diacyl-sn-glycerol 3-phosphate (phosphatidic acid) through a 1-acylglycerol-3-phosphate O-acyltransferase. This compound is then converted into a CPD-diacylglycerol through a CTP phosphatidate cytididyltransferase. CPD-diacylglycerol can be transformed either into an L-1-phosphatidylserine or an L-1-phosphatidylglycerol-phosphate through a phosphatidylserine synthase or a phosphatidylglycerophosphate synthase, respectively. The L-1-phosphatidylserine transforms into L-1-phosphatidylethanolamine through a phosphatidylserine decarboxylase. On the other hand, L-1-phosphatidylglycerol-phosphate gets transformed into an L-1-phosphatidyl-glycerol through a phosphatidylglycerophosphatase. These 2 products combine to produce a cardiolipin and an ethanolamine. The L-1 phosphatidyl-glycerol can also interact with cardiolipin synthase resulting in a glycerol and a cardiolipin.

Pathway: Phospholipid Biosynthesis CL(10:0/14:0/10:0/14:0) (SMP0552762)